Valine, leucine and isoleucine biosynthesis in Nocardia pseudobrasiliensis
Subsystem of 45979.5 (emmamglass/ProbioticsAndWomensHealth), a genome-scale metabolic model of Nocardia pseudobrasiliensis. It holds 18 reactions and 19 genes.
The model file names no subsystems; reactions are grouped by the subsystem or pathway that their identifiers have in BiGG, VMH, KEGG or MetaCyc, so a group may be only a fragment of its pathway.
Identifiers like ase:ACPL_4325 are KEGG genes, often of other species, which seem to stand in for this genome's matching genes.

reaction | equation | compartment | EC | gene rule | PMID
L-Isoleucine:NAD+ oxidoreductase(deaminating) | L-Isoleucine + H2O + NAD <=> 3MOP + NADH + NH3 + H+ | cytosol | 1.4.1.9 | ase:ACPL_4325 | -
Isopropylmalate Isomerase | 3-Isopropylmalate <=> 2-Isopropylmaleate + H2O | cytosol | 4.2.1.33 | ntp:CRH09_28330 or ntp:CRH09_28335 | -
Isopropylmalate Isomerase | 2-Isopropylmalate <=> H2O + 2-Isopropylmaleate | cytosol | 4.2.1.33 | ntp:CRH09_28330 or ntp:CRH09_28335 | -
(R)-2-Methylmalate Hydro-Lyase | D-Citramalate <=> H2O + Citraconate | cytosol | 4.2.1.35 | ntp:CRH09_28330 or ntp:CRH09_28335 | -
2-methylmaleate hydratase | Citraconate + H2O <=> D-erythro-3-Methylmalate | cytosol | - | ntp:CRH09_28330 or ntp:CRH09_28335 | -
(2R,3S)-3-methylmalate:NAD+ oxidoreductase | NAD + D-erythro-3-Methylmalate => NADH + CO2 + 2-Oxobutyrate | cytosol | 1.1.1.85 | ntp:CRH09_13365 or nbr:O3I_031750 | -
Acetolactate Synthase | Pyruvate + H+ + 2-Oxobutyrate <=> CO2 + 2-Aceto-2-hydroxybutanoate | cytosol | 2.2.1.6 | msa:Mycsm_04004 or ntp:CRH09_38700 or mgro:FZ046_06740 or ntp:CRH09_28505 or ntp:CRH09_28500 | -
(S)-2-Aceto-2-hydroxybutanoate:NADP+ oxidoreductase (isomerizing) | 2-Aceto-2-hydroxybutanoate <=> (R)-3-Hydroxy-3-methyl-2-oxopentanoate | cytosol | 1.1.1.86, 5.4.99.3 | ntp:CRH09_28495 | -
(R)-2,3-Dihydroxy-3-methylpentanoate:NADP+ oxidoreductase | NADP + 2,3-Dihydroxy-3-methylvalerate <=> NADPH + H+ + (R)-3-Hydroxy-3-methyl-2-oxopentanoate | cytosol | 1.1.1.86 | ntp:CRH09_28495 | -
(S)-2-acetolactate pyruvate-lyase (carboxylating) | 2 Pyruvate + H+ => CO2 + (2S)-2-hydroxy-2-methyl-3-oxobutanoate | cytosol | 2.2.1.6, 4.1.3.18 | msa:Mycsm_04004 or ntp:CRH09_38700 or mgro:FZ046_06740 or ntp:CRH09_28505 or ntp:CRH09_28500 | -
(R)-2,3-Dihydroxy-3-methylbutanoate:NADP+ oxidoreductase (isomerizing) | NADPH + H+ + (2S)-2-hydroxy-2-methyl-3-oxobutanoate <=> NADP + (2R)-2,3-dihydroxy-3-methylbutanoate | cytosol | 1.1.1.86 | ntp:CRH09_28495 | -
(R)-2,3-Dihydroxy-3-methylbutanoate hydro-lyase | (2R)-2,3-dihydroxy-3-methylbutanoate => H2O + 3-Methyl-2-oxobutanoate | cytosol | 4.2.1.9 | ntp:CRH09_28515 | -
2-Isopropylmalate Synthase | H2O + Acetyl-CoA + 3-Methyl-2-oxobutanoate => CoA + H+ + 2-Isopropylmalate | cytosol | 2.3.3.13, 4.1.3.12 | mab:MAB_3553 or nno:NONO_c02990 or saq:Sare_0263 or nsr:NS506_05686 or pfm:Pyrfu_1976 | -
Valine--Pyruvate Aminotransferase | Pyruvate + L-Valine <=> L-Alanine + 3-Methyl-2-oxobutanoate | cytosol | 2.6.1.66 | nod:FOH10_05760 or ntp:CRH09_38170 | -
(S)-2-Acetolactate methylmutase | (2S)-2-hydroxy-2-methyl-3-oxobutanoate <=> 2-Oxo-3-hydroxyisovalerate | cytosol | 1.1.1.86, 5.4.99.3 | ntp:CRH09_28495 | -
(R)-2,3-Dihydroxy-3-methylbutanoate:NADP+ oxidoreductase | NADP + 2,3-Dihydroxy-isovalerate <=> NADPH + H+ + 2-Oxo-3-hydroxyisovalerate | cytosol | 1.1.1.86 | ntp:CRH09_28495 | -
(2R,3S)-3-isopropylmalate:NAD+ oxidoreductase | NAD + 3-Isopropylmalate <=> 2-isopropyl-3-oxosuccinate + NADH + H+ | cytosol | 1.1.1.85 | ntp:CRH09_13365 or nbr:O3I_031750 | -
Dihydroxy-Acid Dehydratase | 2,3-Dihydroxy-3-methylvalerate => H2O + 3MOP | cytosol | 4.2.1.9 | ntp:CRH09_28515 | -

Genes: ase:ACPL_4325, ntp:CRH09_28330, ntp:CRH09_28335, msa:Mycsm_04004, ntp:CRH09_38700, mgro:FZ046_06740, ntp:CRH09_28505, ntp:CRH09_28500, mab:MAB_3553, nno:NONO_c02990, saq:Sare_0263, nsr:NS506_05686, pfm:Pyrfu_1976, nod:FOH10_05760, ntp:CRH09_38170, ntp:CRH09_13365, nbr:O3I_031750, ntp:CRH09_28515, ntp:CRH09_28495